Pathway: Metabolic pathways - Janibacter melonis (part 5 of 7)
KEGG pathway jme01100
Organism: Janibacter melonis (Prokaryotes > Bacteria > Actinomycetota > Janibacter)
Derived from the reference map by orthology, which does not show that the pathway is active here.

## Further reactions
  Dolichyl phosphate D-mannose + [Protein]-L-serine <=> (Man)1 (Ser/Thr)1. Dolichyl phosphate D-mannose + [Protein]-L-serine <=> Dolichyl phosphate + G13027 (R07620, EC 2.4.1.109). Catalysed by dolichyl-phosphate-mannose-protein mannosyltransferase: EEW87_012580.
  5-Aminopentanoate <=> 5-Oxopentanoate. 5-Aminopentanoate + 2-Oxoglutarate <=> 5-Oxopentanoate + L-Glutamate (R02274, EC 2.6.1.48). Catalysed by 4-aminobutyrate aminotransferase / (S)-3-amino-2-methylpropionate transaminase / 5-aminovalerate transaminase: gabT.
  5-Oxopentanoate <=> Glutarate. 5-Oxopentanoate + NAD+ + H2O <=> Glutarate + NADH + H+ (R02401, EC 1.2.1.20). Catalysed by succinate-semialdehyde dehydrogenase / glutarate-semialdehyde dehydrogenase: EEW87_003360, EEW87_009670.
  (S)-2-Hydroxyglutarate <=> 2-Oxoglutarate. (S)-2-Hydroxyglutarate + Quinone <=> 2-Oxoglutarate + Hydroquinone (R12217, EC 1.1.5.13). Catalysed by (S)-2-hydroxyglutarate dehydrogenase: lhgO (EEW87_014720).
  Glutaryl-CoA <=> Crotonoyl-CoA. Glutaryl-CoA + Electron-transferring flavoprotein <=> Crotonoyl-CoA + Reduced electron-transferring flavoprotein + CO2 (R02488, EC 1.3.8.6). Catalysed by glutaryl-CoA dehydrogenase: EEW87_002725.
  N6-(L-1,3-Dicarboxypropyl)-L-lysine <=> L-Lysine. N6-(L-1,3-Dicarboxypropyl)-L-lysine + NAD+ + H2O <=> L-Lysine + 2-Oxoglutarate + NADH + H+ (R00715, EC 1.5.1.7). Catalysed by saccharopine dehydrogenase (NAD+, L-lysine forming): EEW87_004530.
  Glycolate + Oxygen <=> Glyoxylate + Hydrogen peroxide (R00475, EC 1.1.3.15). Catalysed by glycolate dehydrogenase FAD-linked subunit: EEW87_005090.
  Malonyl-[acp] methyl ester <=> 3-Ketoglutaryl-[acp] methyl ester. Malonyl-[acp] methyl ester + Malonyl-[acyl-carrier protein] <=> 3-Ketoglutaryl-[acp] methyl ester + CO2 + Acyl-carrier protein (R10115, EC 2.3.1.179). Catalysed by 3-oxoacyl-[acyl-carrier-protein] synthase II: fabF.
  3-Ketoglutaryl-[acp] methyl ester <=> 3-Hydroxyglutaryl-[acp] methyl ester. 3-Ketoglutaryl-[acp] methyl ester + NADPH + H+ <=> 3-Hydroxyglutaryl-[acp] methyl ester + NADP+ (R10116, EC 1.1.1.100). Catalysed by 3-oxoacyl-[acyl-carrier protein] reductase: EEW87_005730, EEW87_007945, EEW87_012130.
  Glutaryl-[acp] methyl ester <=> 3-Ketopimeloyl-[acp] methyl ester. Glutaryl-[acp] methyl ester + Malonyl-[acyl-carrier protein] <=> 3-Ketopimeloyl-[acp] methyl ester + CO2 + Acyl-carrier protein (R10119, EC 2.3.1.179). Catalysed by 3-oxoacyl-[acyl-carrier-protein] synthase II: fabF.
  3-Ketopimeloyl-[acp] methyl ester <=> 3-Hydroxypimeloyl-[acp] methyl ester. 3-Ketopimeloyl-[acp] methyl ester + NADPH + H+ <=> 3-Hydroxypimeloyl-[acp] methyl ester + NADP+ (R10120, EC 1.1.1.100). Catalysed by 3-oxoacyl-[acyl-carrier protein] reductase: EEW87_005730, EEW87_007945, EEW87_012130.
  2-Methoxy-6-all-trans-polyprenyl-1,4-benzoquinol <=> 5-Methoxy-2-methyl-3-(all-trans-polyprenyl)benzene-1,4-diol. S-Adenosyl-L-methionine + 2-Methoxy-6-all-trans-polyprenyl-1,4-benzoquinol <=> S-Adenosyl-L-homocysteine + 5-Methoxy-2-methyl-3-(all-trans-polyprenyl)benzene-1,4-diol (R09737, EC 2.1.1.201). Catalysed by demethylmenaquinone methyltransferase / 2-methoxy-6-polyprenyl-1,4-benzoquinol methylase: EEW87_012395.
  UDP-glucose <=> UDP-glucuronate. UDP-glucose + H2O + 2 NAD+ <=> UDP-glucuronate + 2 NADH + 2 H+ (R00286, EC 1.1.1.22). Catalysed by UDPglucose 6-dehydrogenase: EEW87_003860.
  Xylitol <=> D-Xylulose. Xylitol + NAD+ <=> D-Xylulose + NADH + H+ (R01896, EC 1.1.1.14). Catalysed by L-iditol 2-dehydrogenase: EEW87_015980.
  D-Xylulose <=> D-Xylulose 5-phosphate. ATP + D-Xylulose <=> ADP + D-Xylulose 5-phosphate (R01639, EC 2.7.1.17). Catalysed by xylulokinase: xylB (EEW87_015985).
  trans-Cinnamate <=> cis-3-(3-Carboxyethenyl)-3,5-cyclohexadiene-1,2-diol. trans-Cinnamate + Oxygen + NADH + H+ <=> cis-3-(3-Carboxyethenyl)-3,5-cyclohexadiene-1,2-diol + NAD+ (R06783, EC 1.14.12.19). Catalysed by 3-phenylpropionate/trans-cinnamate dioxygenase ferredoxin reductase component: EEW87_000360, EEW87_014885; 3-phenylpropionate/trans-cinnamate dioxygenase ferredoxin component: EEW87_000350, EEW87_007095.
  2-(1,2-Epoxy-1,2-dihydrophenyl)acetyl-CoA <=> 2-Oxepin-2(3H)-ylideneacetyl-CoA (R09837, EC 5.3.3.18). Catalysed by 2-(1,2-epoxy-1,2-dihydrophenyl)acetyl-CoA isomerase: EEW87_012185, EEW87_013660.
  3-Oxo-5,6-dehydrosuberyl-CoA <=> 5-Carboxy-2-pentenoyl-CoA. 3-Oxo-5,6-dehydrosuberyl-CoA + CoA <=> 5-Carboxy-2-pentenoyl-CoA + Acetyl-CoA (R09839, EC 2.3.1.223). Catalysed by 2-(1,2-epoxy-1,2-dihydrophenyl)acetyl-CoA isomerase: EEW87_012185, EEW87_013660.
  5-Carboxy-2-pentenoyl-CoA <=> (3S)-3-Hydroxyadipyl-CoA. 5-Carboxy-2-pentenoyl-CoA + H2O <=> (3S)-3-Hydroxyadipyl-CoA (R06942, EC 4.2.1.17). Catalysed by enoyl-CoA hydratase: EEW87_010405.
  (3S)-3-Hydroxyadipyl-CoA <=> 3-Oxoadipyl-CoA. (3S)-3-Hydroxyadipyl-CoA + NAD+ <=> 3-Oxoadipyl-CoA + NADH + H+ (R06941, EC 1.1.1.157). Catalysed by 3-hydroxybutyryl-CoA dehydrogenase: EEW87_003900, EEW87_010505.
  3-Oxoadipyl-CoA <=> Succinyl-CoA. Succinyl-CoA + Acetyl-CoA <=> CoA + 3-Oxoadipyl-CoA (R00829, EC 2.3.1.16). Catalysed by acetyl-CoA acyltransferase: EEW87_012100, EEW87_008250.
  Pyruvate <=> L-Alanine. L-Alanine + 2-Oxoglutarate <=> Pyruvate + L-Glutamate (R00258, EC 2.6.1.2). Catalysed by alanine-synthesizing transaminase: EEW87_001840.
  (6Z,9Z,12Z,15Z,18Z,21Z)-Tetracosahexaenoyl-CoA => (2E,6Z,9Z,12Z,15Z,18Z,21Z)-Tetracosaheptaenoyl-CoA. (6Z,9Z,12Z,15Z,18Z,21Z)-Tetracosahexaenoyl-CoA + Oxygen <=> (2E,6Z,9Z,12Z,15Z,18Z,21Z)-Tetracosaheptaenoyl-CoA + Hydrogen peroxide (R07934, EC 1.3.3.6). Catalysed by acyl-CoA oxidase: EEW87_007960.
  (6Z,9Z,12Z,15Z,18Z)-Tetracosapentaenoyl-CoA => (2E,6Z,9Z,12Z,15Z,18Z)-Tetracosahexaenoyl-CoA. (6Z,9Z,12Z,15Z,18Z)-Tetracosapentaenoyl-CoA + Oxygen <=> (2E,6Z,9Z,12Z,15Z,18Z)-Tetracosahexaenoyl-CoA + Hydrogen peroxide (R07950, EC 1.3.3.6). Catalysed by acyl-CoA oxidase: EEW87_007960.
  Anthraniloyl-CoA <=> 2-Methylquinolin-4-ol. Anthraniloyl-CoA + 2 Malonyl-CoA <=> 2-Methylquinolin-4-ol + 3 CO2 + 3 CoA (R12049, EC 2.3.1.-). Catalysed by acyl carrier protein: EEW87_005940.
  Indoleglycerol phosphate <=> Indole. Indoleglycerol phosphate <=> Indole + D-Glyceraldehyde 3-phosphate (R02340, EC 4.2.1.20). Catalysed by tryptophan synthase alpha chain: EEW87_006690; tryptophan synthase beta chain: trpB.
  Acetate <=> Acetyl-CoA. ATP + Acetate + CoA <=> AMP + Diphosphate + Acetyl-CoA (R00235, EC 6.2.1.1). Catalysed by acetyl-CoA synthetase: acs (EEW87_002305).
  2-Aminomuconate semialdehyde <=> 2-Aminomuconate. 2-Aminomuconate semialdehyde + NAD+ + H2O <=> 2-Aminomuconate + H+ + NADH (R03889, EC 1.2.1.32). Catalysed by aminomuconate-semialdehyde/2-hydroxymuconate-6-semialdehyde dehydrogenase: EEW87_015430.
  5,10-Methylenetetrahydrofolate <=> 5-Methyltetrahydrofolate. 5-Methyltetrahydrofolate + NAD+ <=> 5,10-Methylenetetrahydrofolate + NADH + H+ (R07168, EC 1.5.1.54). Catalysed by methylenetetrahydrofolate reductase (NADH): metF (EEW87_008450).
  2-Oxo-3-hydroxy-4-phosphobutanoate <=> O-Phospho-4-hydroxy-L-threonine. O-Phospho-4-hydroxy-L-threonine + 2-Oxoglutarate <=> 2-Oxo-3-hydroxy-4-phosphobutanoate + L-Glutamate (R05085, EC 2.6.1.52). Catalysed by phosphoserine aminotransferase: EEW87_013070.
  Pyridoxine phosphate <=> Pyridoxal phosphate. Pyridoxine phosphate + Oxygen <=> Hydrogen peroxide + Pyridoxal phosphate (R00278, EC 1.4.3.5). Catalysed by pyridoxamine 5'-phosphate oxidase: pdxH (EEW87_014800).
  Thiamin monophosphate <=> Thiamine. Thiamin monophosphate + H2O <=> Thiamine + Orthophosphate (R02135, EC 3.1.3.100). Catalysed by ribosome biogenesis GTPase / thiamine phosphate phosphatase: rsgA (EEW87_011010).
  (2S)-Lactyl-2-diphospho-5'-guanosine + 7,8-Didemethyl-8-hydroxy-5-deazariboflavin <=> Coenzyme F420-0. 7,8-Didemethyl-8-hydroxy-5-deazariboflavin + (2S)-Lactyl-2-diphospho-5'-guanosine <=> Coenzyme F420-0 + GMP (R09398, EC 2.7.8.28). Catalysed by LPPG:FO 2-phospho-L-lactate transferase: EEW87_003975.
  L-Threonine <=> 2-Oxobutanoate. L-Threonine <=> 2-Oxobutanoate + Ammonia (R00996, EC 4.3.1.19). Catalysed by threonine dehydratase: ilvA (EEW87_001110).
  S-Adenosyl-L-homocysteine <=> S-Ribosyl-L-homocysteine. S-Adenosyl-L-homocysteine + H2O <=> S-Ribosyl-L-homocysteine + Adenine (R00194, EC 3.2.2.9). Catalysed by adenosylhomocysteine nucleosidase: EEW87_014170.
  Ammonia <=> L-Glutamine. ATP + L-Glutamate + Ammonia <=> ADP + Orthophosphate + L-Glutamine (R00253, EC 6.3.1.2). Catalysed by glutamine synthetase: EEW87_006100, glnA (EEW87_008785).
  Very-long-chain acyl-CoA <=> Very-long-chain alpha-carboxyacyl-CoA. ATP + Very-long-chain acyl-CoA + HCO3- <=> ADP + Orthophosphate + Very-long-chain alpha-carboxyacyl-CoA (R13256, EC 6.4.1.-). Catalysed by acetyl-CoA/propionyl-CoA/long-chain acyl-CoA carboxylase, biotin carboxylase, biotin carboxyl carrier protein: EEW87_003695; propionyl-CoA/long-chain acyl-CoA carboxylase carboxyl transferase subunit: EEW87_003815; acyl-CoA carboxylase epsilon subunit: EEW87_003810.
  (2R)-3-Sulfolactate <=> 3-Sulfopyruvate. (2R)-3-Sulfolactate + NAD+ <=> 3-Sulfopyruvate + NADH + H+ (R07136, EC 1.1.1.37). Catalysed by malate dehydrogenase: EEW87_003540.
  Sedoheptulose 7-phosphate <=> D-glycero-beta-D-manno-Heptose 7-phosphate (R05645, EC 5.3.1.28). Catalysed by D-sedoheptulose 7-phosphate isomerase: EEW87_006830.
  D-glycero-beta-D-manno-Heptose 1,7-bisphosphate <=> D-glycero-beta-D-manno-Heptose 1-phosphate. D-glycero-beta-D-manno-Heptose 1,7-bisphosphate + H2O <=> D-glycero-beta-D-manno-Heptose 1-phosphate + Orthophosphate (R05647, EC 3.1.3.82). Catalysed by D-glycero-D-manno-heptose 1,7-bisphosphate phosphatase: EEW87_006835.
  Propanoyl-CoA <=> Propenoyl-CoA. Propanoyl-CoA + Oxygen <=> Propenoyl-CoA + Hydrogen peroxide (R12356, EC 1.3.3.6). Catalysed by acyl-CoA oxidase: EEW87_007960.
  3-Oxopropanoate <=> Acetyl-CoA. 3-Oxopropanoate + CoA + NAD+ <=> Acetyl-CoA + CO2 + NADH + H+ (R00705, EC 1.2.1.18, 1.2.1.27). Catalysed by malonate-semialdehyde dehydrogenase (acetylating) / methylmalonate-semialdehyde dehydrogenase: mmsA (EEW87_014895).
  3-Oxopropanoate <=> Acetyl-CoA. 3-Oxopropanoate + CoA + NADP+ <=> Acetyl-CoA + CO2 + NADPH + H+ (R00706, EC 1.2.1.18). Catalysed by malonate-semialdehyde dehydrogenase (acetylating) / methylmalonate-semialdehyde dehydrogenase: mmsA.
  O-Phospho-L-homoserine <=> L-Threonine. O-Phospho-L-homoserine + H2O <=> L-Threonine + Orthophosphate (R01466, EC 4.2.3.1). Catalysed by threonine synthase: EEW87_010670.
  L-Serine <=> Pyruvate. L-Serine <=> Pyruvate + Ammonia (R00220, EC 4.3.1.17, 4.3.1.19). Catalysed by L-serine dehydratase: EEW87_009215; threonine dehydratase: ilvA.
  UDP-N-acetyl-alpha-D-glucosamine <=> UDP-N-acetyl-2-amino-2-deoxy-D-glucuronate. UDP-N-acetyl-alpha-D-glucosamine + 2 NAD+ + H2O <=> UDP-N-acetyl-2-amino-2-deoxy-D-glucuronate + 2 NADH + 2 H+ (R00421, EC 1.1.1.136). Catalysed by UDP-N-acetyl-D-glucosamine dehydrogenase: EEW87_013815.
  UDP-2-acetamido-3-amino-2,3-dideoxy-alpha-D-glucuronate <=> UDP-2,3-diacetamido-2,3-dideoxy-alpha-D-glucuronate. Acetyl-CoA + UDP-2-acetamido-3-amino-2,3-dideoxy-alpha-D-glucuronate <=> CoA + UDP-2,3-diacetamido-2,3-dideoxy-alpha-D-glucuronate (R10100, EC 2.3.1.201). Catalysed by UDP-2-acetamido-3-amino-2,3-dideoxy-glucuronate N-acetyltransferase: EEW87_010855.
  Decaprenol phosphate + UDP-N-acetyl-D-glucosamine <=> GlcNAc-pyrophosphoryldecaprenol. UDP-N-acetyl-D-glucosamine + Decaprenol phosphate <=> UMP + GlcNAc-pyrophosphoryldecaprenol (R12075, EC 2.7.8.35). Catalysed by UDP-GlcNAc:undecaprenyl-phosphate/decaprenyl-phosphate GlcNAc-1-phosphate transferase: EEW87_010605.
  GlcNAc-pyrophosphoryldecaprenol + dTDP-L-rhamnose <=> Rhamnosyl-N-acetyl-glucosaminyl-decaprenyl diphosphate. dTDP-L-rhamnose + GlcNAc-pyrophosphoryldecaprenol <=> dTDP + Rhamnosyl-N-acetyl-glucosaminyl-decaprenyl diphosphate (R12077, EC 2.4.1.289). Catalysed by N-acetylglucosaminyl-diphospho-decaprenol L-rhamnosyltransferase: EEW87_014555.
  1D-myo-Inositol 3-phosphate <=> myo-Inositol. 1D-myo-Inositol 3-phosphate + H2O <=> myo-Inositol + Orthophosphate (R01187, EC 3.1.3.25). Catalysed by myo-inositol-1(or 4)-monophosphatase: EEW87_004955, EEW87_008350.
  L-Arginine <=> Agmatine. L-Arginine <=> Agmatine + CO2 (R00566, EC 4.1.1.19). Catalysed by arginine decarboxylase: EEW87_008405.
  2-Oxo-2,3-dihydrofuran-5-acetate <=> 3-Oxoadipate. 2-Oxo-2,3-dihydrofuran-5-acetate + H2O <=> 3-Oxoadipate (R02991, EC 3.1.1.24). Catalysed by 3-oxoadipate enol-lactonase: EEW87_015825.
  1-Acyl-sn-glycerol 3-phosphate <=> Phosphatidate. Phosphatidate + CoA <=> 1-Acyl-sn-glycerol 3-phosphate + Acyl-CoA (R02241, EC 2.3.1.51). Catalysed by 1-acyl-sn-glycerol-3-phosphate acyltransferase: EEW87_003405, EEW87_008505.
  1,2-Diacyl-sn-glycerol <=> Triacylglycerol. Triacylglycerol + CoA <=> 1,2-Diacyl-sn-glycerol + Acyl-CoA (R02251, EC 2.3.1.20). Catalysed by wax synthase / diacylglycerol O-acyltransferase: EEW87_004115.
  2,5-Dioxopentanoate <=> 2-Oxoglutarate. 2,5-Dioxopentanoate + NADP+ + H2O <=> 2-Oxoglutarate + NADPH + H+ (R00264, EC 1.2.1.26). Catalysed by 2,5-dioxopentanoate dehydrogenase: EEW87_17045.
  (S)-1-Pyrroline-5-carboxylate <=> L-Proline. L-Proline + NAD+ <=> (S)-1-Pyrroline-5-carboxylate + NADH + H+ (R01248, EC 1.5.1.2). Catalysed by pyrroline-5-carboxylate reductase: proC.
  Prephenate <=> L-Arogenate. Oxaloacetate + L-Arogenate <=> L-Aspartate + Prephenate (R01731, EC 2.6.1.57). Catalysed by aromatic-amino-acid transaminase: EEW87_000510.
  Phosphatidate <=> CDP-diacylglycerol. CTP + Phosphatidate <=> Diphosphate + CDP-diacylglycerol (R01799, EC 2.7.7.41). Catalysed by phosphatidate cytidylyltransferase: EEW87_009785.
  L-Arogenate <=> L-Phenylalanine. L-Arogenate <=> L-Phenylalanine + H2O + CO2 (R00691, EC 4.2.1.51). Catalysed by prephenate dehydratase: pheA.
  Benzene <=> Phenol. Benzene + Oxygen + NADH + H+ <=> Phenol + NAD+ + H2O (R10042, EC 1.14.13.244). Catalysed by phenol/toluene 2-monooxygenase (NADH) P3/A3: EEW87_015375; phenol/toluene 2-monooxygenase (NADH) P1/A1: EEW87_015365; phenol/toluene 2-monooxygenase (NADH) P2/A2: EEW87_015370; phenol/toluene 2-monooxygenase (NADH) P4/A4: EEW87_015380; phenol/toluene 2-monooxygenase (NADH) P5/A5: EEW87_015385.
  Phenol <=> Catechol. Phenol + Oxygen + NADH + H+ <=> Catechol + NAD+ + H2O (R10043, EC 1.14.13.244). Catalysed by phenol/toluene 2-monooxygenase (NADH) P3/A3: EEW87_015375; phenol/toluene 2-monooxygenase (NADH) P1/A1: EEW87_015365; phenol/toluene 2-monooxygenase (NADH) P2/A2: EEW87_015370; phenol/toluene 2-monooxygenase (NADH) P4/A4: EEW87_015380; phenol/toluene 2-monooxygenase (NADH) P5/A5: EEW87_015385.
  UDP-N-acetyl-alpha-D-glucosamine <=> UDP-N-acetyl-D-mannosamine (R00420, EC 5.1.3.14). Catalysed by UDP-N-acetylglucosamine 2-epimerase (non-hydrolysing): EEW87_013790.
  Hexadecanoic acid <=> Palmitoyl-CoA. ATP + Hexadecanoic acid + CoA <=> AMP + Palmitoyl-CoA + Diphosphate (R01280, EC 6.2.1.3). Catalysed by long-chain-fatty-acid---CoA ligase: EEW87_008555, EEW87_009405, EEW87_010320, EEW87_012090, EEW87_012120.
  Ubiquinone + NADH + H+ => Ubiquinol + NAD+. Ubiquinone + NADH + H+ + 4 H+ <=> Ubiquinol + NAD+ + 4 H+ (R11945, EC 7.1.1.2). Catalysed by NADH-quinone oxidoreductase subunit A: EEW87_012270, EEW87_012385; NADH-quinone oxidoreductase subunit B: EEW87_012265, EEW87_012380; NADH-quinone oxidoreductase subunit C: EEW87_012260, EEW87_012375; NADH-quinone oxidoreductase subunit D: EEW87_002620, EEW87_012370; NADH-quinone oxidoreductase subunit E: nuoE (EEW87_012365); NADH-quinone oxidoreductase subunit F: nuoF (EEW87_012360); NADH-quinone oxidoreductase subunit G: EEW87_012355; NADH-quinone oxidoreductase subunit H: nuoH (EEW87_012255), nuoH (EEW87_012350); NADH-quinone oxidoreductase subunit I: nuoI (EEW87_012345), EEW87_16715; NADH-quinone oxidoreductase subunit J: EEW87_012340, EEW87_16710; NADH-quinone oxidoreductase subunit K: nuoK (EEW87_012245), nuoK (EEW87_16730); NADH-quinone oxidoreductase subunit L: EEW87_012240, nuoL (EEW87_012335); NADH-quinone oxidoreductase subunit M: EEW87_012235, EEW87_012330; NADH-quinone oxidoreductase subunit N: EEW87_012230, nuoN (EEW87_012315).
  D-Ribose 5-phosphate <=> 5-Phospho-alpha-D-ribose 1-diphosphate. ATP + D-Ribose 5-phosphate <=> AMP + 5-Phospho-alpha-D-ribose 1-diphosphate (R01049, EC 2.7.6.1). Catalysed by ribose-phosphate pyrophosphokinase: EEW87_003025, prs (EEW87_007370).
  2-Oxoadipate <=> Glutaryl-CoA. 2-Oxoadipate + CoA + NAD+ <=> Glutaryl-CoA + CO2 + NADH + H+ (R01933, EC 1.2.1.-). Catalysed by dihydrolipoyl dehydrogenase: lpdA.
  Cadaverine <=> N-Hydroxycadaverine. Cadaverine + FADH2 + Oxygen <=> N-Hydroxycadaverine + FAD + H2O (R13598, EC 1.14.13.-). Catalysed by putrescine/cadaverine/1,3-diaminopropane N-hydroxylase: EEW87_015760.
  Malonyl-[acyl-carrier protein] + Hexadecanoyl-[acp] <=> 3-Oxostearoyl-[acp]. Hexadecanoyl-[acp] + Malonyl-[acyl-carrier protein] <=> 3-Oxostearoyl-[acp] + Acyl-carrier protein + CO2 (R07762, EC 2.3.1.179). Catalysed by 3-oxoacyl-[acyl-carrier-protein] synthase II: fabF.
  3-Oxostearoyl-[acp] <=> (3R)-3-Hydroxyoctadecanoyl-[acyl-carrier protein]. 3-Oxostearoyl-[acp] + NADPH + H+ <=> (3R)-3-Hydroxyoctadecanoyl-[acyl-carrier protein] + NADP+ (R07763, EC 1.1.1.100). Catalysed by 3-oxoacyl-[acyl-carrier protein] reductase: EEW87_005730, EEW87_007945, EEW87_012130.
  Retinol <=> Retinal. Retinol + NAD+ <=> Retinal + NADH + H+ (R02124, EC 1.1.1.1). Catalysed by alcohol dehydrogenase: EEW87_17020; alcohol dehydrogenase, propanol-preferring: EEW87_17020, adhP (EEW87_001140).
  CoA <=> Acyl-carrier protein. CoA + Apo-[acyl-carrier protein] <=> Adenosine 3',5'-bisphosphate + Acyl-carrier protein (R01625, EC 2.7.8.-). Catalysed by 4'-phosphopantetheinyl transferase: EEW87_004705, EEW87_16705.
  Acetoacetyl-CoA <=> Acetoacetate. Succinyl-CoA + Acetoacetate <=> Succinate + Acetoacetyl-CoA (R00410, EC 2.8.3.5). Catalysed by 3-oxoacid CoA-transferase subunit A: EEW87_003930; 3-oxoacid CoA-transferase subunit B: EEW87_003925.
  Acetoacetyl-CoA <=> (S)-3-Hydroxybutanoyl-CoA. (S)-3-Hydroxybutanoyl-CoA + NADP+ <=> Acetoacetyl-CoA + NADPH + H+ (R01976, EC 1.1.1.157). Catalysed by 3-hydroxybutyryl-CoA dehydrogenase: EEW87_003900, EEW87_010505.
  Butanoyl-CoA <=> Crotonoyl-CoA. Butanoyl-CoA + NADP+ <=> Crotonoyl-CoA + NADPH + H+ (R09738, EC 1.3.1.86). Catalysed by crotonyl-CoA reductase: ccrA (EEW87_010490).
  3-Oxopropanoate <=> beta-Alanine. beta-Alanine + 2-Oxoglutarate <=> 3-Oxopropanoate + L-Glutamate (R00908, EC 2.6.1.19, 2.6.1.55). Catalysed by 4-aminobutyrate aminotransferase / (S)-3-amino-2-methylpropionate transaminase / 5-aminovalerate transaminase: gabT; taurine---2-oxoglutarate transaminase: EEW87_000570.
  Propanoyl-CoA <=> 2-Methylacetoacetyl-CoA. Propanoyl-CoA + Acetyl-CoA <=> CoA + 2-Methylacetoacetyl-CoA (R00927, EC 2.3.1.16). Catalysed by acetyl-CoA acyltransferase: EEW87_012100, EEW87_008250.
  Propanoyl-CoA <=> Enzyme N6-(S-propyldihydrolipoyl)lysine. Propanoyl-CoA + Enzyme N6-(dihydrolipoyl)lysine <=> CoA + Enzyme N6-(S-propyldihydrolipoyl)lysine (R10998, EC 2.3.1.168). Catalysed by 2-oxoisovalerate dehydrogenase E2 component (dihydrolipoyl transacylase): EEW87_001315.
  L-Glutamate <=> L-Glutamine. L-Glutamine + H2O <=> L-Glutamate + Ammonia (R00256, EC 3.5.1.2, 6.3.5.5). Catalysed by glutaminase: glsA (EEW87_011510); carbamoyl-phosphate synthase large subunit: carB; carbamoyl-phosphate synthase small subunit: carA; phosphoribosylformylglycinamidine synthase subunit PurQ / glutaminase: purQ.
  L-Glutamate <=> D-Glutamate (R00260, EC 5.1.1.3). Catalysed by glutamate racemase: EEW87_004610.
  2-Oxoglutarate <=> L-Glutamate. 2 L-Glutamate + NADP+ <=> L-Glutamine + 2-Oxoglutarate + NADPH + H+ (R00114, EC 1.4.1.13). Catalysed by glutamate synthase (NADPH) large chain: gltB; glutamate synthase (NADPH) small chain: gltD.
  L-Glutamate <=> (S)-1-Pyrroline-5-carboxylate. (S)-1-Pyrroline-5-carboxylate + NAD+ + 2 H2O <=> L-Glutamate + NADH + H+ (R00707, EC 1.2.1.88). Catalysed by RHH-type transcriptional regulator, proline utilization regulon repressor / proline dehydrogenase / delta 1-pyrroline-5-carboxylate dehydrogenase: EEW87_010185.
  2-Oxoglutarate <=> L-Glutamate. L-Glutamate + NAD+ + H2O <=> 2-Oxoglutarate + Ammonia + NADH + H+ (R00243, EC 1.4.1.2). Catalysed by glutamate dehydrogenase: EEW87_004145.
  L-erythro-4-Hydroxyglutamate <=> L-1-Pyrroline-3-hydroxy-5-carboxylate. L-1-Pyrroline-3-hydroxy-5-carboxylate + NAD+ + 2 H2O <=> L-erythro-4-Hydroxyglutamate + NADH + H+ (R04444, EC 1.2.1.88). Catalysed by RHH-type transcriptional regulator, proline utilization regulon repressor / proline dehydrogenase / delta 1-pyrroline-5-carboxylate dehydrogenase: EEW87_010185.
  L-erythro-4-Hydroxyglutamate <=> L-1-Pyrroline-3-hydroxy-5-carboxylate. L-1-Pyrroline-3-hydroxy-5-carboxylate + NADP+ + 2 H2O <=> L-erythro-4-Hydroxyglutamate + NADPH + H+ (R04445, EC 1.2.1.88). Catalysed by RHH-type transcriptional regulator, proline utilization regulon repressor / proline dehydrogenase / delta 1-pyrroline-5-carboxylate dehydrogenase: EEW87_010185.
  L-erythro-4-Hydroxyglutamate <=> L-4-Hydroxyglutamate semialdehyde. L-erythro-4-Hydroxyglutamate + NADH + H+ <=> L-4-Hydroxyglutamate semialdehyde + NAD+ + H2O (R05051, EC 1.2.1.88). Catalysed by RHH-type transcriptional regulator, proline utilization regulon repressor / proline dehydrogenase / delta 1-pyrroline-5-carboxylate dehydrogenase: EEW87_010185.
  Glyoxylate <=> Glycolate. Glycolate + Acceptor <=> Glyoxylate + Reduced acceptor (R00476, EC 1.1.99.14). Catalysed by glycolate dehydrogenase FAD-linked subunit: EEW87_005090.
  Pyridoxine <=> Pyridoxine phosphate. ATP + Pyridoxine <=> ADP + Pyridoxine phosphate (R01909, EC 2.7.1.35). Catalysed by pyridoxine kinase: pdxY (EEW87_009350).
  Hydroxypyruvate <=> 2-Hydroxy-3-oxopropanoate (R01394, EC 5.3.1.22). Catalysed by hydroxypyruvate isomerase: EEW87_014890.
  Glycine <=> L-2-Amino-3-oxobutanoic acid. Acetyl-CoA + Glycine <=> CoA + L-2-Amino-3-oxobutanoic acid (R00371, EC 2.3.1.29). Catalysed by glycine C-acetyltransferase: EEW87_007590.
  Glycine <=> L-Threonine. L-Threonine <=> Glycine + Acetaldehyde (R00751, EC 4.1.2.48). Catalysed by threonine aldolase: EEW87_009685.
  L-Threonine <=> L-2-Amino-3-oxobutanoic acid. L-Threonine + NAD+ <=> L-2-Amino-3-oxobutanoic acid + NADH + H+ (R01465, EC 1.1.1.103). Catalysed by threonine 3-dehydrogenase: EEW87_007585.
  L-Aspartate <=> D-Aspartate (R00491, EC 5.1.1.13). Catalysed by aspartate racemase: EEW87_003315, EEW87_007925.
  Pyruvate <=> (S)-Lactate. (S)-Lactate + 2 Ferricytochrome c <=> Pyruvate + 2 Ferrocytochrome c + 2 H+ (R00196, EC 1.1.2.3). Catalysed by L-lactate dehydrogenase (cytochrome): EEW87_17160.
  (S)-Lactate <=> Acetate. (S)-Lactate + Oxygen <=> Acetate + CO2 + H2O (R00319, EC 1.13.12.4). Catalysed by lactate 2-monooxygenase: EEW87_013015.
  Acetate <=> Acetyl adenylate. ATP + Acetate <=> Diphosphate + Acetyl adenylate (R00316, EC 6.2.1.1). Catalysed by acetyl-CoA synthetase: acs.
  Acetyl adenylate <=> Acetyl-CoA. Acetyl adenylate + CoA <=> AMP + Acetyl-CoA (R00236, EC 6.2.1.1). Catalysed by acetyl-CoA synthetase: acs.
  Acetaldehyde <=> Acetate. Acetaldehyde + NADP+ + H2O <=> Acetate + NADPH + H+ (R00711, EC 1.2.1.-). Catalysed by aldehyde dehydrogenase: EEW87_001135.
  Acetyl phosphate <=> Acetate. Acetyl phosphate + H2O <=> Acetate + Orthophosphate (R00317, EC 3.6.1.7). Catalysed by acylphosphatase: EEW87_010030.
  Pyruvate <=> L-Cysteine. L-Cysteine + H2O <=> Hydrogen sulfide + Pyruvate + Ammonia (R00782, EC 4.4.1.13). Catalysed by cysteine-S-conjugate beta-lyase: EEW87_007685.
  L-Cystine <=> Thiocysteine. L-Cystine + H2O <=> Pyruvate + Ammonia + Thiocysteine (R02408, EC 4.4.1.13). Catalysed by cysteine-S-conjugate beta-lyase: EEW87_007685.
  D-Alanine <=> D-Alanyl-D-alanine. ATP + 2 D-Alanine <=> ADP + Orthophosphate + D-Alanyl-D-alanine (R01150, EC 6.3.2.4). Catalysed by D-alanine-D-alanine ligase: EEW87_010105.
  Pyruvate <=> Mercaptopyruvate. Mercaptopyruvate + Thioredoxin <=> Hydrogen sulfide + Pyruvate + Thioredoxin disulfide (R03105, EC 2.8.1.2). Catalysed by thiosulfate/3-mercaptopyruvate sulfurtransferase: EEW87_005845.
  Pyruvate <=> Acetate. Pyruvate + Ubiquinone + H2O <=> Acetate + Ubiquinol + CO2 (R03145, EC 1.2.5.1). Catalysed by pyruvate dehydrogenase (quinone): poxB (EEW87_009620).
  L-Cysteine + [Enzyme]-cysteine <=> [Enzyme]-S-sulfanylcysteine. [Enzyme]-cysteine + L-Cysteine <=> [Enzyme]-S-sulfanylcysteine + L-Alanine (R07460, EC 2.8.1.7). Catalysed by cysteine desulfurase: EEW87_010370.
  Taurine <=> Sulfoacetaldehyde. Taurine + 2-Oxoglutarate <=> Sulfoacetaldehyde + L-Glutamate (R01684, EC 2.6.1.55). Catalysed by taurine---2-oxoglutarate transaminase: EEW87_000570.
  Phosphoenolpyruvate <=> Pyruvate. Nucleoside triphosphate + Pyruvate <=> NDP + Phosphoenolpyruvate (R02320, EC 2.7.1.40). Catalysed by pyruvate kinase: pyk.
  Enolpyruvoyl-2-diphospho-5'-guanosine <=> Dehydro coenzyme F420-0. Enolpyruvoyl-2-diphospho-5'-guanosine + 7,8-Didemethyl-8-hydroxy-5-deazariboflavin <=> GMP + Dehydro coenzyme F420-0 (R12648, EC 2.7.8.28). Catalysed by LPPG:FO 2-phospho-L-lactate transferase: EEW87_003975.
  Oxaloacetate <=> L-Aspartate. L-Aspartate + H2O + Oxygen <=> Oxaloacetate + Ammonia + Hydrogen peroxide (R00357, EC 1.4.3.16). Catalysed by L-aspartate oxidase: EEW87_002045.
  2-Oxoglutarate <=> Succinyl-CoA. 2-Oxoglutarate + CoA + NAD+ <=> Succinyl-CoA + CO2 + NADH + H+ (R08549, EC 1.2.1.105). Catalysed by dihydrolipoyl dehydrogenase: lpdA; multifunctional 2-oxoglutarate metabolism enzyme: EEW87_010730.
  D-Glutamate <=> D-Glutamine. D-Glutamine + H2O <=> D-Glutamate + Ammonia (R01579, EC 3.5.1.2). Catalysed by glutaminase: glsA; phosphoribosylformylglycinamidine synthase subunit PurQ / glutaminase: purQ.
  2-Hydroxy-2,4-pentadienoate <=> 2-Hydroxy-6-oxoocta-2,4,7-trienoate. 2-Hydroxy-6-oxoocta-2,4,7-trienoate + H2O <=> 2-Hydroxy-2,4-pentadienoate + Acrylic acid (R05362, EC 3.7.1.9). Catalysed by 2-hydroxymuconate-semialdehyde hydrolase: EEW87_015390.
  2-Hydroxy-6-oxoocta-2,4,7-trienoate <=> 3-Vinylcatechol. 3-Vinylcatechol + Oxygen <=> 2-Hydroxy-6-oxoocta-2,4,7-trienoate (R05404, EC 1.13.11.2). Catalysed by catechol 2,3-dioxygenase: EEW87_015345.
  2-Methylpropanoyl-CoA <=> 2-Methylprop-2-enoyl-CoA. 2-Methylpropanoyl-CoA + Acceptor <=> 2-Methylprop-2-enoyl-CoA + Reduced acceptor (R02661, EC 1.3.8.5, 1.3.8.7). Catalysed by acyl-CoA dehydrogenase: EEW87_001785, EEW87_012115, EEW87_012170; short-chain 2-methylacyl-CoA dehydrogenase: EEW87_003760.
  2-Methylprop-2-enoyl-CoA <=> (S)-3-Hydroxyisobutyryl-CoA. 2-Methylprop-2-enoyl-CoA + H2O <=> (S)-3-Hydroxyisobutyryl-CoA (R04224, EC 4.2.1.17). Catalysed by enoyl-CoA hydratase: EEW87_010405.
  (S)-Methylmalonate semialdehyde <=> Propanoyl-CoA. (S)-Methylmalonate semialdehyde + CoA + NAD+ <=> Propanoyl-CoA + CO2 + NADH + H+ (R00935, EC 1.2.1.27). Catalysed by malonate-semialdehyde dehydrogenase (acetylating) / methylmalonate-semialdehyde dehydrogenase: mmsA.
  (S)-Methylmalonate semialdehyde <=> L-3-Aminoisobutanoate. L-3-Aminoisobutanoate + 2-Oxoglutarate <=> (S)-Methylmalonate semialdehyde + L-Glutamate (R04188, EC 2.6.1.22). Catalysed by 4-aminobutyrate aminotransferase / (S)-3-amino-2-methylpropionate transaminase / 5-aminovalerate transaminase: gabT.
  2-Methylpropanoyl-CoA <=> [Dihydrolipoyllysine-residue (2-methylpropanoyl)transferase] S-(2-methylpropanoyl)dihydrolipoyllysine. 2-Methylpropanoyl-CoA + Enzyme N6-(dihydrolipoyl)lysine <=> CoA + [Dihydrolipoyllysine-residue (2-methylpropanoyl)transferase] S-(2-methylpropanoyl)dihydrolipoyllysine (R02662, EC 2.3.1.168). Catalysed by 2-oxoisovalerate dehydrogenase E2 component (dihydrolipoyl transacylase): EEW87_001315.
  D-Phenylalanine <=> Phenylpyruvate. D-Phenylalanine + H2O + Quinone <=> Phenylpyruvate + Ammonia + Hydroquinone (R01374, EC 1.4.5.1). Catalysed by D-amino-acid dehydrogenase: EEW87_008000.
  Phenylpyruvate <=> 2-Hydroxyphenylacetate. Phenylpyruvate + Oxygen <=> 2-Hydroxyphenylacetate + CO2 (R01372, EC 1.13.11.27). Catalysed by 4-hydroxyphenylpyruvate dioxygenase: hppD.
  2-Phenylacetamide <=> Phenylacetic acid. 2-Phenylacetamide + H2O <=> Phenylacetic acid + Ammonia (R02540, EC 3.5.1.4). Catalysed by amidase: EEW87_001565.
  3-Fumarylpyruvate <=> Fumarate + Pyruvate. 3-Fumarylpyruvate + H2O <=> Fumarate + Pyruvate (R01085, EC 3.7.1.5). Catalysed by acylpyruvate hydrolase: EEW87_000555.
  L-Phenylalanine <=> 2-Phenylacetamide. L-Phenylalanine + Oxygen <=> 2-Phenylacetamide + CO2 (R00698, EC 1.11.1.21). Catalysed by catalase-peroxidase: katG (EEW87_012720).
  L-Phenylalanine <=> L-Tyrosine. Tetrahydrobiopterin + L-Phenylalanine + Oxygen <=> Dihydrobiopterin + L-Tyrosine + H2O (R01795, EC 1.14.16.1). Catalysed by phenylalanine-4-hydroxylase: EEW87_002330.
  Mandelonitrile <=> Prunasin. Prunasin + H2O <=> Mandelonitrile + D-Glucose (R02558, EC 3.2.1.21). Catalysed by beta-glucosidase: EEW87_011650.
  Prunasin <=> Amygdalin. Prunasin + D-Glucose <=> Amygdalin + H2O (R02985, EC 3.2.1.21). Catalysed by beta-glucosidase: EEW87_011650.
  Quercetin <=> Isoquercitrin. Isoquercitrin + H2O <=> Quercetin + beta-D-Glucose (R13065, EC 3.2.1.21). Catalysed by beta-glucosidase: EEW87_011650.
  4-Coumaryl alcohol <=> p-Hydroxyphenyl lignin (R04007, EC 1.11.1.21). Catalysed by catalase-peroxidase: katG.
  Coniferyl alcohol <=> Guaiacyl lignin (R02596, EC 1.11.1.21). Catalysed by catalase-peroxidase: katG.
  Sinapyl alcohol <=> Syringyl lignin (R03919, EC 1.11.1.21). Catalysed by catalase-peroxidase: katG.
